One subsystem of 39496.16 (emmamglass/ProbioticsAndWomensHealth), a genome-scale metabolic model of Eubacterium ventriosum: 7 reactions and 7 genes.
The model file names no subsystems; reactions are grouped by the subsystem or pathway that their identifiers have in BiGG, VMH, KEGG or MetaCyc, so a group may be only a fragment of its pathway.
The model names genes by KEGG entries, such as tna:CTN_1505. These are probably homologs, not this organism's own genes.

1. beta-D-glucuronoside glucuronosohydrolase, EC 3.2.1.31
   Glucuronide + H2O <-> Alcohol + beta-D-Glucuronic acid  (cytosol)
   Genes: tna:CTN_1505

2. D-Ribitol-5-phosphate:NADP+ 2-oxidoreductase, EC 1.1.1.137, 1.1.1.405
   Ribitol 5-phosphate + NADP <-> NADPH + H+ + D-Ribulose5-phosphate  (cytosol)
   Genes: ehl:EHLA_2452

3. D-xylose:NADP+ 1-oxidoreductase, EC 1.1.1.179
   beta-D-Xylose + NADP <-> D-Xylonolactone + NADPH + H+  (cytosol)
   Genes: pkb:B4V02_20495

4. 2,3-cis-polyol(DPN) dehydrogenase (C3-5), EC 1.1.1.9
   Xylitol + NAD <-> D-Lyxulose + NADH + H+  (cytosol)
   Genes: arf:AR1Y2_2070

5. D-xylose aldose-ketose-isomerase, EC 5.3.1.5
   alpha-D-Xylose <-> D-Lyxulose  (cytosol)
   Genes: abao:BEQ56_00515

6. L-ribulose-5-phosphate 4-epimerase, EC 5.1.3.4
   L-ribulose-5-phosphate <-> D-Xylulose5-phosphate  (cytosol)
   Genes: arf:AR1Y2_2073

7. CTP:D-ribitol-5-phosphate cytidylyltransferase, EC 2.7.7.40
   CTP + Ribitol 5-phosphate <-> CDP-ribitol + PPi  (cytosol)
   Genes: ehl:EHLA_2453

Genes: tna:CTN_1505, ehl:EHLA_2452, pkb:B4V02_20495, arf:AR1Y2_2070, abao:BEQ56_00515, arf:AR1Y2_2073, ehl:EHLA_2453

Subsystem: Pentose and glucuronate interconversions